One subsystem of Gut microbiome atlas model msp_0096, a genome-scale metabolic model of Bacteroides sp. CAG:443 (metagenomic species pangenome msp_0096): 12 reactions.
The model file names no subsystems; reactions are grouped by the subsystem or pathway that their identifiers have in BiGG, VMH, KEGG or MetaCyc, so a group may be only a fragment of its pathway.

- NAD + L-Malate <=> NADH + CO2 + Pyruvate in the cytosol. (S)-Malate:NADP+ oxidoreductase(oxaloacetate-decarboxylating) (EC 1.1.1.38, 1.1.1.39, 1.1.1.40, 4.1.1.3), no gene assigned.
- H2O + ATP + Pyruvate => Phosphate + AMP + Phosphoenolpyruvate + H+ in the cytosol. ATP:pyruvate,water phosphotransferase (EC 2.7.9.2), no gene assigned.
- PPi + AMP + Phosphoenolpyruvate => ATP + Phosphate + Pyruvate + H+ in the cytosol. ATP:pyruvate,orthophosphate phosphotransferase (EC 2.7.9.1), no gene assigned.
- CoA + Pyruvate => Acetyl-CoA + Formate in the cytosol. Acetyl-CoA:formate C-acetyltransferase (EC 2.3.1.54), no gene assigned.
- H2O + Acetyl-CoA => CoA + Acetate + H+ in the cytosol. Acetyl-CoA hydrolase (EC 3.1.2.1), no gene assigned.
- NADP + L-Malate <=> NADPH + CO2 + Pyruvate in the cytosol. (S)-Malate:NADP+ oxidoreductase(oxaloacetate-decarboxylating) (EC 1.1.1.38, 1.1.1.39, 1.1.1.40, 4.1.1.3), no gene assigned.
- Phosphoenolpyruvate + NDP => Pyruvate + NTP in the cytosol. NTP:pyruvate O2-phosphotransferase (EC 2.7.1.40), no gene assigned.
- Oxaloacetate + H+ => CO2 + Pyruvate in the cytosol. Oxaloacetate carboxy-lyase (EC 4.1.1.3), no gene assigned.
- CoA + Acetyl adenylate => AMP + Acetyl-CoA in the cytosol. Acetyl adenylate:CoA ligase (AMP-forming) (EC 6.2.1.1), no gene assigned.
- PPi + Acetyl adenylate => ATP + Acetate + H+ in the cytosol. Acetate:CoA ligase (AMP-forming) (EC 6.2.1.1), no gene assigned.
- H2O + (R)-S-Lactoylglutathione => GSH + H+ + D-Lactate in the cytosol. S-(2-Hydroxyacyl)glutathione hydrolase (EC 3.1.2.6), no gene assigned.
- (R)-S-Lactoylglutathione => GSH + 2-Oxopropanal in the cytosol. (R)-S-Lactoylglutathione methylglyoxal-lyase (isomerizing) (EC 4.4.1.5), no gene assigned.

Subsystem: Pyruvate metabolism